One subsystem of BF (cumbof/muODE), a genome-scale metabolic model of an organism or community that the file does not name: 3 reactions.

reaction | equation | compartment | EC | gene rule | PMID
Glutathione:protein-disulfide oxidoreductase | 2 GSH + Insulin <=> Oxidized glutathione + Insulin dithiol | cytosol | 1.8.4.2 | - | -
Glutathione:protein-disulfide oxidoreductase | Oxidized glutathione + Protein dithiol <=> 2 GSH + Protein disulfide | cytosol | 1.8.4.2 | - | -
glutaredoxin reductase | 2 GSH + glutaredoxin (oxidized) <=> Oxidized glutathione + glutaredoxin (reduced) | cytosol | 1.8.4.2 | - | -

Subsystem: glutathione-glutaredoxin redox reactions